Organism: Rattus norvegicus
Category: Metabolic
Propagated by homology from PW025605

Description
A triglyceride (TG, triacylglycerol, TAG, or triacylglyceride) is an ester derived from glycerol and three fatty acids. Triglycerides are the main constituents of body fat in humans and other animals, as well as vegetable fat. They are also present in the blood to enable the bidirectional transference of adipose fat and blood glucose from the liver, and are a major component of human skin oils. (Wikipedia) De novo biosynthesis of triglycerides is also known as the phosphatidic acid pathway, and it is mainly associated with the liver and adipose tissue. All membrane-localized enzymes are coloured dark green in the image. First, dihydroxyacetone phosphate (or glycerone phosphate) from glycolysis is used by the cytosolic enzyme glycerol-3-phosphate dehydrogenase [NAD(+)] to synthesize sn-glycerol 3-phosphate. Second, the mitochondrial outer membrane enzyme glycerol-3-phosphate acyltransferase esterifies an acyl-group to the sn-1 position of sn-glycerol 3-phosphate to form 1-acyl-sn-glycerol 3-phosphate (lysophosphatidic acid or LPA). The next three steps are localized to the endoplasmic reticulum membrane. The enzyme 1-acyl-sn-glycerol-3-phosphate acyltransferase converts LPA into phosphatidic acid (1,2-diacyl-sn-glycerol 3-phosphate) by esterifying an acyl-group to the sn-2 position of the glycerol backbone. Next, magnesium-dependent phosphatidate phosphatase catalyzes the conversion of phosphatidic acid into diacylglycerol. Last, the enzyme diacylglycerol O-acyltransferase synthesizes triacylglycerol from diacylglycerol and a fatty acyl-CoA.

Reactions among these elements
1. Dihydroxyacetone phosphate + NADH => Glycerol 3-phosphate + NAD; catalysed by Glycerol-3-phosphate dehydrogenase [NAD(+)], cytoplasmic
2. Arachidonyl-CoA + Glycerol 3-phosphate => Coenzyme A + LysoPA(20:4(5Z,8Z,11Z,14Z)/0:0); catalysed by Glycerol-3-phosphate acyltransferase (Gpat2)
3. LysoPA(20:4(5Z,8Z,11Z,14Z)/0:0) + Pentadecanoyl-CoA => Coenzyme A + PA(20:4(5Z,8Z,11Z,14Z)/15:0); catalysed by 1-Acyl-sn-glycerol-3-phosphate acyltransferase
4. PA(20:4(5Z,8Z,11Z,14Z)/15:0) + Water => DG(20:4(5Z,8Z,11Z,14Z)/15:0/0:0) + Phosphate; catalysed by Phosphatidate phosphatase
5. DG(20:4(5Z,8Z,11Z,14Z)/15:0/0:0) + Docosadienoyl-CoA => TG(20:4(5Z,8Z,11Z,14Z)/15:0/22:2(13Z,16Z)) + Coenzyme A; catalysed by Diacylglycerol O-acyltransferase

Proteins
Glycerol-3-phosphate dehydrogenase [NAD(+)], cytoplasmic (Gpd1, Q5I0F4)

Metabolites
Arachidonyl-CoA; Coenzyme A; DG(20:4(5Z,8Z,11Z,14Z)/15:0/0:0); Dihydroxyacetone phosphate; Docosadienoyl-CoA; Glycerol 3-phosphate; Hydrogen Ion; LysoPA(20:4(5Z,8Z,11Z,14Z)/0:0); NAD; NADH; PA(20:4(5Z,8Z,11Z,14Z)/15:0); Pentadecanoyl-CoA; Phosphate; TG(20:4(5Z,8Z,11Z,14Z)/15:0/22:2(13Z,16Z)); Water

Pathway: De Novo Triacylglycerol Biosynthesis TG(20:4(5Z,8Z,11Z,14Z)/15:0/22:2(13Z,16Z)) (PW174992)